The Consensus Genome-Scale Metabolic Model of Yeast (SysBioChalmers/overflow): Glycerolipid metabolism (part 2 of 3)
Organism: an organism or community that the file does not name
331 reactions and 29 genes.

reaction | equation | compartment | EC | gene rule | PMID
PE (1-18:0, 2-16:1) diacylglycerol (1-16:1, 2-18:1) acyltransferase, ER membrane | diglyceride (1-16:1, 2-18:1) + phosphatidylethanolamine (1-18:0, 2-16:1) ⇌ triglyceride (1-16:1, 2-18:1, 3-16:1) + 1-acylglycerophosphoethanolamine (18:0) | endoplasmic reticulum membrane | 2.3.1.158 | COBRAProtein749 | 22345606
PE (1-18:1, 2-16:1) diacylglycerol (1-16:1, 2-18:1) acyltransferase, ER membrane | diglyceride (1-16:1, 2-18:1) + phosphatidylethanolamine (1-18:1, 2-16:1) ⇌ triglyceride (1-16:1, 2-18:1, 3-16:1) + 1-acylglycerophosphoethanolamine (18:1) | endoplasmic reticulum membrane | 2.3.1.158 | COBRAProtein749 | 22345606
PC (1-16:0, 2-16:1) diacylglycerol (1-16:1, 2-18:1) acyltransferase, ER membrane | diglyceride (1-16:1, 2-18:1) + phosphatidylcholine (1-16:0, 2-16:1) ⇌ triglyceride (1-16:1, 2-18:1, 3-16:1) + 1-acylglycerophosphocholine (16:0) | endoplasmic reticulum membrane | 2.3.1.158 | COBRAProtein749 | 22345606
PC (1-16:1, 2-16:1) diacylglycerol (1-16:1, 2-18:1) acyltransferase, ER membrane | diglyceride (1-16:1, 2-18:1) + phosphatidylcholine (1-16:1, 2-16:1) ⇌ triglyceride (1-16:1, 2-18:1, 3-16:1) + 1-acylglycerophosphocholine (16:1) | endoplasmic reticulum membrane | 2.3.1.158 | COBRAProtein749 | 22345606
PC (1-18:1, 2-16:1) diacylglycerol (1-16:1, 2-18:1) acyltransferase, ER membrane | diglyceride (1-16:1, 2-18:1) + phosphatidylcholine (1-18:1, 2-16:1) ⇌ triglyceride (1-16:1, 2-18:1, 3-16:1) + 1-acylglycerophosphocholine (18:1) | endoplasmic reticulum membrane | 2.3.1.158 | COBRAProtein749 | 22345606
PC (1-18:1, 2-18:1) diacylglycerol (1-16:1, 2-18:1) acyltransferase, ER membrane | diglyceride (1-16:1, 2-18:1) + phosphatidylcholine (1-18:1, 2-18:1) ⇌ triglyceride (1-16:1, 2-18:1, 3-18:1) + 1-acylglycerophosphocholine (18:1) | endoplasmic reticulum membrane | 2.3.1.158 | COBRAProtein749 | 22345606
PE (1-16:0, 2-18:1) diacylglycerol (1-16:1, 2-18:1) acyltransferase, ER membrane | diglyceride (1-16:1, 2-18:1) + phosphatidylethanolamine (1-16:0, 2-18:1) ⇌ triglyceride (1-16:1, 2-18:1, 3-18:1) + 1-acylglycerophosphoethanolamine (16:0) | endoplasmic reticulum membrane | 2.3.1.158 | COBRAProtein749 | 22345606
PE (1-16:1, 2-18:1) diacylglycerol (1-16:1, 2-18:1) acyltransferase, ER membrane | diglyceride (1-16:1, 2-18:1) + phosphatidylethanolamine (1-16:1, 2-18:1) ⇌ triglyceride (1-16:1, 2-18:1, 3-18:1) + 1-acylglycerophosphoethanolamine (16:1) | endoplasmic reticulum membrane | 2.3.1.158 | COBRAProtein749 | 22345606
PE (1-18:0, 2-18:1) diacylglycerol (1-16:1, 2-18:1) acyltransferase, ER membrane | diglyceride (1-16:1, 2-18:1) + phosphatidylethanolamine (1-18:0, 2-18:1) ⇌ triglyceride (1-16:1, 2-18:1, 3-18:1) + 1-acylglycerophosphoethanolamine (18:0) | endoplasmic reticulum membrane | 2.3.1.158 | COBRAProtein749 | 22345606
PE (1-18:1, 2-18:1) diacylglycerol (1-16:1, 2-18:1) acyltransferase, ER membrane | diglyceride (1-16:1, 2-18:1) + phosphatidylethanolamine (1-18:1, 2-18:1) ⇌ triglyceride (1-16:1, 2-18:1, 3-18:1) + 1-acylglycerophosphoethanolamine (18:1) | endoplasmic reticulum membrane | 2.3.1.158 | COBRAProtein749 | 22345606
PC (1-16:0, 2-18:1) diacylglycerol (1-16:1, 2-18:1) acyltransferase, ER membrane | diglyceride (1-16:1, 2-18:1) + phosphatidylcholine (1-16:0, 2-18:1) ⇌ triglyceride (1-16:1, 2-18:1, 3-18:1) + 1-acylglycerophosphocholine (16:0) | endoplasmic reticulum membrane | 2.3.1.158 | COBRAProtein749 | 22345606
PC (1-16:1, 2-18:1) diacylglycerol (1-16:1, 2-18:1) acyltransferase, ER membrane | diglyceride (1-16:1, 2-18:1) + phosphatidylcholine (1-16:1, 2-18:1) ⇌ triglyceride (1-16:1, 2-18:1, 3-18:1) + 1-acylglycerophosphocholine (16:1) | endoplasmic reticulum membrane | 2.3.1.158 | COBRAProtein749 | 22345606
PC (1-18:0, 2-18:1) diacylglycerol (1-16:1, 2-18:1) acyltransferase, ER membrane | diglyceride (1-16:1, 2-18:1) + phosphatidylcholine (1-18:0, 2-18:1) ⇌ triglyceride (1-16:1, 2-18:1, 3-18:1) + 1-acylglycerophosphocholine (18:0) | endoplasmic reticulum membrane | 2.3.1.158 | COBRAProtein749 | 22345606
PC (1-18:0, 2-16:1) diacylglycerol (1-18:0, 2-18:1) acyltransferase, ER membrane | diglyceride (1-18:0, 2-18:1) + phosphatidylcholine (1-18:0, 2-16:1) ⇌ triglyceride (1-18:0, 2-18:1, 3-16:1) + 1-acylglycerophosphocholine (18:0) | endoplasmic reticulum membrane | 2.3.1.158 | COBRAProtein749 | 22345606
PE (1-16:0, 2-16:1) diacylglycerol (1-18:0, 2-18:1) acyltransferase, ER membrane | diglyceride (1-18:0, 2-18:1) + phosphatidylethanolamine (1-16:0, 2-16:1) ⇌ triglyceride (1-18:0, 2-18:1, 3-16:1) + 1-acylglycerophosphoethanolamine (16:0) | endoplasmic reticulum membrane | 2.3.1.158 | COBRAProtein749 | 22345606
PE (1-16:1, 2-16:1) diacylglycerol (1-18:0, 2-18:1) acyltransferase, ER membrane | diglyceride (1-18:0, 2-18:1) + phosphatidylethanolamine (1-16:1, 2-16:1) ⇌ triglyceride (1-18:0, 2-18:1, 3-16:1) + 1-acylglycerophosphoethanolamine (16:1) | endoplasmic reticulum membrane | 2.3.1.158 | COBRAProtein749 | 22345606
PE (1-18:0, 2-16:1) diacylglycerol (1-18:0, 2-18:1) acyltransferase, ER membrane | diglyceride (1-18:0, 2-18:1) + phosphatidylethanolamine (1-18:0, 2-16:1) ⇌ triglyceride (1-18:0, 2-18:1, 3-16:1) + 1-acylglycerophosphoethanolamine (18:0) | endoplasmic reticulum membrane | 2.3.1.158 | COBRAProtein749 | 22345606
PE (1-18:1, 2-16:1) diacylglycerol (1-18:0, 2-18:1) acyltransferase, ER membrane | diglyceride (1-18:0, 2-18:1) + phosphatidylethanolamine (1-18:1, 2-16:1) ⇌ triglyceride (1-18:0, 2-18:1, 3-16:1) + 1-acylglycerophosphoethanolamine (18:1) | endoplasmic reticulum membrane | 2.3.1.158 | COBRAProtein749 | 22345606
PC (1-16:0, 2-16:1) diacylglycerol (1-18:0, 2-18:1) acyltransferase, ER membrane | diglyceride (1-18:0, 2-18:1) + phosphatidylcholine (1-16:0, 2-16:1) ⇌ triglyceride (1-18:0, 2-18:1, 3-16:1) + 1-acylglycerophosphocholine (16:0) | endoplasmic reticulum membrane | 2.3.1.158 | COBRAProtein749 | 22345606
PC (1-16:1, 2-16:1) diacylglycerol (1-18:0, 2-18:1) acyltransferase, ER membrane | diglyceride (1-18:0, 2-18:1) + phosphatidylcholine (1-16:1, 2-16:1) ⇌ triglyceride (1-18:0, 2-18:1, 3-16:1) + 1-acylglycerophosphocholine (16:1) | endoplasmic reticulum membrane | 2.3.1.158 | COBRAProtein749 | 22345606
PC (1-18:1, 2-16:1) diacylglycerol (1-18:0, 2-18:1) acyltransferase, ER membrane | diglyceride (1-18:0, 2-18:1) + phosphatidylcholine (1-18:1, 2-16:1) ⇌ triglyceride (1-18:0, 2-18:1, 3-16:1) + 1-acylglycerophosphocholine (18:1) | endoplasmic reticulum membrane | 2.3.1.158 | COBRAProtein749 | 22345606
PC (1-18:1, 2-18:1) diacylglycerol (1-18:0, 2-18:1) acyltransferase, ER membrane | diglyceride (1-18:0, 2-18:1) + phosphatidylcholine (1-18:1, 2-18:1) ⇌ triglyceride (1-18:0, 2-18:1, 3-18:1) + 1-acylglycerophosphocholine (18:1) | endoplasmic reticulum membrane | 2.3.1.158 | COBRAProtein749 | 22345606
PE (1-16:0, 2-18:1) diacylglycerol (1-18:0, 2-18:1) acyltransferase, ER membrane | diglyceride (1-18:0, 2-18:1) + phosphatidylethanolamine (1-16:0, 2-18:1) ⇌ triglyceride (1-18:0, 2-18:1, 3-18:1) + 1-acylglycerophosphoethanolamine (16:0) | endoplasmic reticulum membrane | 2.3.1.158 | COBRAProtein749 | 22345606
PE (1-16:1, 2-18:1) diacylglycerol (1-18:0, 2-18:1) acyltransferase, ER membrane | diglyceride (1-18:0, 2-18:1) + phosphatidylethanolamine (1-16:1, 2-18:1) ⇌ triglyceride (1-18:0, 2-18:1, 3-18:1) + 1-acylglycerophosphoethanolamine (16:1) | endoplasmic reticulum membrane | 2.3.1.158 | COBRAProtein749 | 22345606
PE (1-18:0, 2-18:1) diacylglycerol (1-18:0, 2-18:1) acyltransferase, ER membrane | diglyceride (1-18:0, 2-18:1) + phosphatidylethanolamine (1-18:0, 2-18:1) ⇌ triglyceride (1-18:0, 2-18:1, 3-18:1) + 1-acylglycerophosphoethanolamine (18:0) | endoplasmic reticulum membrane | 2.3.1.158 | COBRAProtein749 | 22345606
PE (1-18:1, 2-18:1) diacylglycerol (1-18:0, 2-18:1) acyltransferase, ER membrane | diglyceride (1-18:0, 2-18:1) + phosphatidylethanolamine (1-18:1, 2-18:1) ⇌ triglyceride (1-18:0, 2-18:1, 3-18:1) + 1-acylglycerophosphoethanolamine (18:1) | endoplasmic reticulum membrane | 2.3.1.158 | COBRAProtein749 | 22345606
PC (1-16:0, 2-18:1) diacylglycerol (1-18:0, 2-18:1) acyltransferase, ER membrane | diglyceride (1-18:0, 2-18:1) + phosphatidylcholine (1-16:0, 2-18:1) ⇌ triglyceride (1-18:0, 2-18:1, 3-18:1) + 1-acylglycerophosphocholine (16:0) | endoplasmic reticulum membrane | 2.3.1.158 | COBRAProtein749 | 22345606
PC (1-16:1, 2-18:1) diacylglycerol (1-18:0, 2-18:1) acyltransferase, ER membrane | diglyceride (1-18:0, 2-18:1) + phosphatidylcholine (1-16:1, 2-18:1) ⇌ triglyceride (1-18:0, 2-18:1, 3-18:1) + 1-acylglycerophosphocholine (16:1) | endoplasmic reticulum membrane | 2.3.1.158 | COBRAProtein749 | 22345606
PC (1-18:0, 2-18:1) diacylglycerol (1-18:0, 2-18:1) acyltransferase, ER membrane | diglyceride (1-18:0, 2-18:1) + phosphatidylcholine (1-18:0, 2-18:1) ⇌ triglyceride (1-18:0, 2-18:1, 3-18:1) + 1-acylglycerophosphocholine (18:0) | endoplasmic reticulum membrane | 2.3.1.158 | COBRAProtein749 | 22345606
PC (1-18:0, 2-16:1) diacylglycerol (1-18:1, 2-18:1) acyltransferase, ER membrane | diglyceride (1-18:1, 2-18:1) + phosphatidylcholine (1-18:0, 2-16:1) ⇌ triglyceride (1-18:1, 2-18:1, 3-16:1) + 1-acylglycerophosphocholine (18:0) | endoplasmic reticulum membrane | 2.3.1.158 | COBRAProtein749 | 22345606
PE (1-16:0, 2-16:1) diacylglycerol (1-18:1, 2-18:1) acyltransferase, ER membrane | diglyceride (1-18:1, 2-18:1) + phosphatidylethanolamine (1-16:0, 2-16:1) ⇌ triglyceride (1-18:1, 2-18:1, 3-16:1) + 1-acylglycerophosphoethanolamine (16:0) | endoplasmic reticulum membrane | 2.3.1.158 | COBRAProtein749 | 22345606
PE (1-16:1, 2-16:1) diacylglycerol (1-18:1, 2-18:1) acyltransferase, ER membrane | diglyceride (1-18:1, 2-18:1) + phosphatidylethanolamine (1-16:1, 2-16:1) ⇌ triglyceride (1-18:1, 2-18:1, 3-16:1) + 1-acylglycerophosphoethanolamine (16:1) | endoplasmic reticulum membrane | 2.3.1.158 | COBRAProtein749 | 22345606
PE (1-18:0, 2-16:1) diacylglycerol (1-18:1, 2-18:1) acyltransferase, ER membrane | diglyceride (1-18:1, 2-18:1) + phosphatidylethanolamine (1-18:0, 2-16:1) ⇌ triglyceride (1-18:1, 2-18:1, 3-16:1) + 1-acylglycerophosphoethanolamine (18:0) | endoplasmic reticulum membrane | 2.3.1.158 | COBRAProtein749 | 22345606
PE (1-18:1, 2-16:1) diacylglycerol (1-18:1, 2-18:1) acyltransferase, ER membrane | diglyceride (1-18:1, 2-18:1) + phosphatidylethanolamine (1-18:1, 2-16:1) ⇌ triglyceride (1-18:1, 2-18:1, 3-16:1) + 1-acylglycerophosphoethanolamine (18:1) | endoplasmic reticulum membrane | 2.3.1.158 | COBRAProtein749 | 22345606
PC (1-16:0, 2-16:1) diacylglycerol (1-18:1, 2-18:1) acyltransferase, ER membrane | diglyceride (1-18:1, 2-18:1) + phosphatidylcholine (1-16:0, 2-16:1) ⇌ triglyceride (1-18:1, 2-18:1, 3-16:1) + 1-acylglycerophosphocholine (16:0) | endoplasmic reticulum membrane | 2.3.1.158 | COBRAProtein749 | 22345606
PC (1-16:1, 2-16:1) diacylglycerol (1-18:1, 2-18:1) acyltransferase, ER membrane | diglyceride (1-18:1, 2-18:1) + phosphatidylcholine (1-16:1, 2-16:1) ⇌ triglyceride (1-18:1, 2-18:1, 3-16:1) + 1-acylglycerophosphocholine (16:1) | endoplasmic reticulum membrane | 2.3.1.158 | COBRAProtein749 | 22345606
PC (1-18:1, 2-16:1) diacylglycerol (1-18:1, 2-18:1) acyltransferase, ER membrane | diglyceride (1-18:1, 2-18:1) + phosphatidylcholine (1-18:1, 2-16:1) ⇌ triglyceride (1-18:1, 2-18:1, 3-16:1) + 1-acylglycerophosphocholine (18:1) | endoplasmic reticulum membrane | 2.3.1.158 | COBRAProtein749 | 22345606
PC (1-18:1, 2-18:1) diacylglycerol (1-18:1, 2-18:1) acyltransferase, ER membrane | diglyceride (1-18:1, 2-18:1) + phosphatidylcholine (1-18:1, 2-18:1) ⇌ triglyceride (1-18:1, 2-18:1, 3-18:1) + 1-acylglycerophosphocholine (18:1) | endoplasmic reticulum membrane | 2.3.1.158 | COBRAProtein749 | 22345606
PE (1-16:0, 2-18:1) diacylglycerol (1-18:1, 2-18:1) acyltransferase, ER membrane | diglyceride (1-18:1, 2-18:1) + phosphatidylethanolamine (1-16:0, 2-18:1) ⇌ triglyceride (1-18:1, 2-18:1, 3-18:1) + 1-acylglycerophosphoethanolamine (16:0) | endoplasmic reticulum membrane | 2.3.1.158 | COBRAProtein749 | 22345606
PE (1-16:1, 2-18:1) diacylglycerol (1-18:1, 2-18:1) acyltransferase, ER membrane | diglyceride (1-18:1, 2-18:1) + phosphatidylethanolamine (1-16:1, 2-18:1) ⇌ triglyceride (1-18:1, 2-18:1, 3-18:1) + 1-acylglycerophosphoethanolamine (16:1) | endoplasmic reticulum membrane | 2.3.1.158 | COBRAProtein749 | 22345606
PE (1-18:0, 2-18:1) diacylglycerol (1-18:1, 2-18:1) acyltransferase, ER membrane | diglyceride (1-18:1, 2-18:1) + phosphatidylethanolamine (1-18:0, 2-18:1) ⇌ triglyceride (1-18:1, 2-18:1, 3-18:1) + 1-acylglycerophosphoethanolamine (18:0) | endoplasmic reticulum membrane | 2.3.1.158 | COBRAProtein749 | 22345606
PE (1-18:1, 2-18:1) diacylglycerol (1-18:1, 2-18:1) acyltransferase, ER membrane | diglyceride (1-18:1, 2-18:1) + phosphatidylethanolamine (1-18:1, 2-18:1) ⇌ triglyceride (1-18:1, 2-18:1, 3-18:1) + 1-acylglycerophosphoethanolamine (18:1) | endoplasmic reticulum membrane | 2.3.1.158 | COBRAProtein749 | 22345606
PC (1-16:0, 2-18:1) diacylglycerol (1-18:1, 2-18:1) acyltransferase, ER membrane | diglyceride (1-18:1, 2-18:1) + phosphatidylcholine (1-16:0, 2-18:1) ⇌ triglyceride (1-18:1, 2-18:1, 3-18:1) + 1-acylglycerophosphocholine (16:0) | endoplasmic reticulum membrane | 2.3.1.158 | COBRAProtein749 | 22345606
PC (1-16:1, 2-18:1) diacylglycerol (1-18:1, 2-18:1) acyltransferase, ER membrane | diglyceride (1-18:1, 2-18:1) + phosphatidylcholine (1-16:1, 2-18:1) ⇌ triglyceride (1-18:1, 2-18:1, 3-18:1) + 1-acylglycerophosphocholine (16:1) | endoplasmic reticulum membrane | 2.3.1.158 | COBRAProtein749 | 22345606
PC (1-18:0, 2-18:1) diacylglycerol (1-18:1, 2-18:1) acyltransferase, ER membrane | diglyceride (1-18:1, 2-18:1) + phosphatidylcholine (1-18:0, 2-18:1) ⇌ triglyceride (1-18:1, 2-18:1, 3-18:1) + 1-acylglycerophosphocholine (18:0) | endoplasmic reticulum membrane | 2.3.1.158 | COBRAProtein749 | 22345606
diacylglycerol acyltransferase (1-16:0, 2-16:1, 3-18:0), ER membrane | stearoyl-CoA + diglyceride (1-16:0, 2-16:1) → CoA + triglyceride (1-16:0, 2-16:1, 3-18:0) | endoplasmic reticulum membrane | 2.3.1.20, 2.3.1.22, 2.3.1.26 | COBRAProtein118 or COBRAProtein753 or COBRAProtein823 | 22345606
diacylglycerol acyltransferase (1-16:0, 2-16:1, 3-18:1), ER membrane | oleoyl-CoA + diglyceride (1-16:0, 2-16:1) → CoA + triglyceride (1-16:0, 2-16:1, 3-18:1) | endoplasmic reticulum membrane | 2.3.1.20, 2.3.1.22, 2.3.1.26 | COBRAProtein118 or COBRAProtein753 or COBRAProtein823 | 22345606
1-acyl-sn-glycerol-3-phosphate acyltransferase (1-16:0, 2-18:1), ER membrane | oleoyl-CoA + 1-acyl-sn-glycerol 3-phosphate (16:0) → CoA + phosphatidate (1-16:0, 2-18:1) | endoplasmic reticulum membrane | 2.3.1.23, 2.3.1.51 | COBRAProtein129 or COBRAProtein811 | 22345606
PA phosphatase (1-16:0, 2-18:1), ER membrane | H2O + phosphatidate (1-16:0, 2-18:1) → phosphate + diglyceride (1-16:0, 2-18:1) | endoplasmic reticulum membrane | 3.1.3.4 | COBRAProtein686 | 22345606
diacylglycerol acyltransferase (1-16:0, 2-18:1, 3-16:0), ER membrane | palmitoyl-CoA + diglyceride (1-16:0, 2-18:1) → CoA + triglyceride (1-16:0, 2-18:1, 3-16:0) | endoplasmic reticulum membrane | 2.3.1.20, 2.3.1.22, 2.3.1.26 | COBRAProtein118 or COBRAProtein753 or COBRAProtein823 | 22345606
diacylglycerol acyltransferase (1-16:0, 2-18:1, 3-16:1), ER membrane | palmitoleoyl-CoA(4-) + diglyceride (1-16:0, 2-18:1) → CoA + triglyceride (1-16:0, 2-18:1, 3-16:1) | endoplasmic reticulum membrane | 2.3.1.20, 2.3.1.22, 2.3.1.26 | COBRAProtein118 or COBRAProtein753 or COBRAProtein823 | 22345606
diacylglycerol acyltransferase (1-16:0, 2-18:1, 3-18:0), ER membrane | stearoyl-CoA + diglyceride (1-16:0, 2-18:1) → CoA + triglyceride (1-16:0, 2-18:1, 3-18:0) | endoplasmic reticulum membrane | 2.3.1.20, 2.3.1.22, 2.3.1.26 | COBRAProtein118 or COBRAProtein753 or COBRAProtein823 | 22345606
diacylglycerol acyltransferase (1-16:0, 2-18:1, 3-18:1), ER membrane | oleoyl-CoA + diglyceride (1-16:0, 2-18:1) → CoA + triglyceride (1-16:0, 2-18:1, 3-18:1) | endoplasmic reticulum membrane | 2.3.1.20, 2.3.1.22, 2.3.1.26 | COBRAProtein118 or COBRAProtein753 or COBRAProtein823 | 22345606
glycerol-3-phosphate acyltransferase (16:1), ER membrane | palmitoleoyl-CoA(4-) + glycerol 3-phosphate → CoA + 1-acyl-sn-glycerol 3-phosphate (16:1) | endoplasmic reticulum membrane | 2.3.1.15, 2.3.1.42 | COBRAProtein19 or COBRAProtein565 | 22345606
1-acyl-sn-glycerol-3-phosphate acyltransferase (1-16:1, 2-16:1), ER membrane | palmitoleoyl-CoA(4-) + 1-acyl-sn-glycerol 3-phosphate (16:1) → CoA + phosphatidate (1-16:1, 2-16:1) | endoplasmic reticulum membrane | 2.3.1.23, 2.3.1.51 | COBRAProtein811 | 22345606
PA phosphatase (1-16:1, 2-16:1), ER membrane | H2O + phosphatidate (1-16:1, 2-16:1) → phosphate + diglyceride (1-16:1, 2-16:1) | endoplasmic reticulum membrane | 3.1.3.4 | COBRAProtein686 | 22345606
diacylglycerol acyltransferase (1-16:1, 2-16:1, 3-16:0), ER membrane | palmitoyl-CoA + diglyceride (1-16:1, 2-16:1) → CoA + triglyceride (1-16:1, 2-16:1, 3-16:0) | endoplasmic reticulum membrane | 2.3.1.20, 2.3.1.22, 2.3.1.26 | COBRAProtein118 or COBRAProtein753 or COBRAProtein823 | 22345606
diacylglycerol acyltransferase (1-16:1, 2-16:1, 3-16:1), ER membrane | palmitoleoyl-CoA(4-) + diglyceride (1-16:1, 2-16:1) → CoA + triglyceride (1-16:1, 2-16:1, 3-16:1) | endoplasmic reticulum membrane | 2.3.1.20, 2.3.1.22, 2.3.1.26 | COBRAProtein118 or COBRAProtein753 or COBRAProtein823 | 22345606
diacylglycerol acyltransferase (1-16:1, 2-16:1, 3-18:0), ER membrane | stearoyl-CoA + diglyceride (1-16:1, 2-16:1) → CoA + triglyceride (1-16:1, 2-16:1, 3-18:0) | endoplasmic reticulum membrane | 2.3.1.20, 2.3.1.22, 2.3.1.26 | COBRAProtein118 or COBRAProtein753 or COBRAProtein823 | 22345606
diacylglycerol acyltransferase (1-16:1, 2-16:1, 3-18:1), ER membrane | oleoyl-CoA + diglyceride (1-16:1, 2-16:1) → CoA + triglyceride (1-16:1, 2-16:1, 3-18:1) | endoplasmic reticulum membrane | 2.3.1.20, 2.3.1.22, 2.3.1.26 | COBRAProtein118 or COBRAProtein753 or COBRAProtein823 | 22345606
1-acyl-sn-glycerol-3-phosphate acyltransferase (1-16:1, 2-18:1), ER membrane | oleoyl-CoA + 1-acyl-sn-glycerol 3-phosphate (16:1) → CoA + phosphatidate (1-16:1, 2-18:1) | endoplasmic reticulum membrane | 2.3.1.23, 2.3.1.51 | COBRAProtein129 or COBRAProtein811 | 22345606
PA phosphatase (1-16:1, 2-18:1), ER membrane | H2O + phosphatidate (1-16:1, 2-18:1) → phosphate + diglyceride (1-16:1, 2-18:1) | endoplasmic reticulum membrane | 3.1.3.4 | COBRAProtein686 | 22345606
diacylglycerol acyltransferase (1-16:1, 2-18:1, 3-16:0), ER membrane | palmitoyl-CoA + diglyceride (1-16:1, 2-18:1) → CoA + triglyceride (1-16:1, 2-18:1, 3-16:0) | endoplasmic reticulum membrane | 2.3.1.20, 2.3.1.22, 2.3.1.26 | COBRAProtein118 or COBRAProtein753 or COBRAProtein823 | 22345606
diacylglycerol acyltransferase (1-16:1, 2-18:1, 3-16:1), ER membrane | palmitoleoyl-CoA(4-) + diglyceride (1-16:1, 2-18:1) → CoA + triglyceride (1-16:1, 2-18:1, 3-16:1) | endoplasmic reticulum membrane | 2.3.1.20, 2.3.1.22, 2.3.1.26 | COBRAProtein118 or COBRAProtein753 or COBRAProtein823 | 22345606
diacylglycerol acyltransferase (1-16:1, 2-18:1, 3-18:0), ER membrane | stearoyl-CoA + diglyceride (1-16:1, 2-18:1) → CoA + triglyceride (1-16:1, 2-18:1, 3-18:0) | endoplasmic reticulum membrane | 2.3.1.20, 2.3.1.22, 2.3.1.26 | COBRAProtein118 or COBRAProtein753 or COBRAProtein823 | 22345606
diacylglycerol acyltransferase (1-16:1, 2-18:1, 3-18:1), ER membrane | oleoyl-CoA + diglyceride (1-16:1, 2-18:1) → CoA + triglyceride (1-16:1, 2-18:1, 3-18:1) | endoplasmic reticulum membrane | 2.3.1.20, 2.3.1.22, 2.3.1.26 | COBRAProtein118 or COBRAProtein753 or COBRAProtein823 | 22345606
glycerol-3-phosphate acyltransferase (18:0), ER membrane | stearoyl-CoA + glycerol 3-phosphate → CoA + 1-acyl-sn-glycerol 3-phosphate (18:0) | endoplasmic reticulum membrane | 2.3.1.15, 2.3.1.42 | COBRAProtein565 | 22345606
1-acyl-sn-glycerol-3-phosphate acyltransferase (1-18:0, 2-16:1), ER membrane | palmitoleoyl-CoA(4-) + 1-acyl-sn-glycerol 3-phosphate (18:0) → CoA + phosphatidate (1-18:0, 2-16:1) | endoplasmic reticulum membrane | 2.3.1.23, 2.3.1.51 | COBRAProtein811 | 22345606
PA phosphatase (1-18:0, 2-16:1), ER membrane | H2O + phosphatidate (1-18:0, 2-16:1) → phosphate + diglyceride (1-18:0, 2-16:1) | endoplasmic reticulum membrane | 3.1.3.4 | COBRAProtein686 | 22345606
diacylglycerol acyltransferase (1-18:0, 2-16:1, 3-16:0), ER membrane | palmitoyl-CoA + diglyceride (1-18:0, 2-16:1) → CoA + triglyceride (1-18:0, 2-16:1, 3-16:0) | endoplasmic reticulum membrane | 2.3.1.20, 2.3.1.22, 2.3.1.26 | COBRAProtein118 or COBRAProtein753 or COBRAProtein823 | 22345606
diacylglycerol acyltransferase (1-18:0, 2-16:1, 3-16:1), ER membrane | palmitoleoyl-CoA(4-) + diglyceride (1-18:0, 2-16:1) → CoA + triglyceride (1-18:0, 2-16:1, 3-16:1) | endoplasmic reticulum membrane | 2.3.1.20, 2.3.1.22, 2.3.1.26 | COBRAProtein118 or COBRAProtein753 or COBRAProtein823 | 22345606
diacylglycerol acyltransferase (1-18:0, 2-16:1, 3-18:0), ER membrane | stearoyl-CoA + diglyceride (1-18:0, 2-16:1) → CoA + triglyceride (1-18:0, 2-16:1, 3-18:0) | endoplasmic reticulum membrane | 2.3.1.20, 2.3.1.22, 2.3.1.26 | COBRAProtein118 or COBRAProtein753 or COBRAProtein823 | 22345606
diacylglycerol acyltransferase (1-18:0, 2-16:1, 3-18:1), ER membrane | oleoyl-CoA + diglyceride (1-18:0, 2-16:1) → CoA + triglyceride (1-18:0, 2-16:1, 3-18:1) | endoplasmic reticulum membrane | 2.3.1.20, 2.3.1.22, 2.3.1.26 | COBRAProtein118 or COBRAProtein753 or COBRAProtein823 | 22345606
1-acyl-sn-glycerol-3-phosphate acyltransferase (1-18:0, 2-18:1), ER membrane | oleoyl-CoA + 1-acyl-sn-glycerol 3-phosphate (18:0) → CoA + phosphatidate (1-18:0, 2-18:1) | endoplasmic reticulum membrane | 2.3.1.23, 2.3.1.51 | COBRAProtein129 or COBRAProtein811 | 22345606
PA phosphatase (1-18:0, 2-18:1), ER membrane | H2O + phosphatidate (1-18:0, 2-18:1) → phosphate + diglyceride (1-18:0, 2-18:1) | endoplasmic reticulum membrane | 3.1.3.4 | COBRAProtein686 | 22345606
diacylglycerol acyltransferase (1-18:0, 2-18:1, 3-16:0), ER membrane | palmitoyl-CoA + diglyceride (1-18:0, 2-18:1) → CoA + triglyceride (1-18:0, 2-18:1, 3-16:0) | endoplasmic reticulum membrane | 2.3.1.20, 2.3.1.22, 2.3.1.26 | COBRAProtein118 or COBRAProtein753 or COBRAProtein823 | 22345606
diacylglycerol acyltransferase (1-18:0, 2-18:1, 3-16:1), ER membrane | palmitoleoyl-CoA(4-) + diglyceride (1-18:0, 2-18:1) → CoA + triglyceride (1-18:0, 2-18:1, 3-16:1) | endoplasmic reticulum membrane | 2.3.1.20, 2.3.1.22, 2.3.1.26 | COBRAProtein118 or COBRAProtein753 or COBRAProtein823 | 22345606
diacylglycerol acyltransferase (1-18:0, 2-18:1, 3-18:0), ER membrane | stearoyl-CoA + diglyceride (1-18:0, 2-18:1) → CoA + triglyceride (1-18:0, 2-18:1, 3-18:0) | endoplasmic reticulum membrane | 2.3.1.20, 2.3.1.22, 2.3.1.26 | COBRAProtein118 or COBRAProtein753 or COBRAProtein823 | 22345606
diacylglycerol acyltransferase (1-18:0, 2-18:1, 3-18:1), ER membrane | oleoyl-CoA + diglyceride (1-18:0, 2-18:1) → CoA + triglyceride (1-18:0, 2-18:1, 3-18:1) | endoplasmic reticulum membrane | 2.3.1.20, 2.3.1.22, 2.3.1.26 | COBRAProtein118 or COBRAProtein753 or COBRAProtein823 | 22345606
glycerol-3-phosphate acyltransferase (18:1), ER membrane | oleoyl-CoA + glycerol 3-phosphate → CoA + 1-acyl-sn-glycerol 3-phosphate (18:1) | endoplasmic reticulum membrane | 2.3.1.15, 2.3.1.42 | COBRAProtein565 | 22345606
1-acyl-sn-glycerol-3-phosphate acyltransferase (1-18:1, 2-16:1), ER membrane | palmitoleoyl-CoA(4-) + 1-acyl-sn-glycerol 3-phosphate (18:1) → CoA + phosphatidate (1-18:1, 2-16:1) | endoplasmic reticulum membrane | 2.3.1.23, 2.3.1.51 | COBRAProtein811 | 22345606
PA phosphatase (1-18:1, 2-16:1), ER membrane | H2O + phosphatidate (1-18:1, 2-16:1) → phosphate + diglyceride (1-18:1, 2-16:1) | endoplasmic reticulum membrane | 3.1.3.4 | COBRAProtein686 | 22345606
diacylglycerol acyltransferase (1-18:1, 2-16:1, 3-16:0), ER membrane | palmitoyl-CoA + diglyceride (1-18:1, 2-16:1) → CoA + triglyceride (1-18:1, 2-16:1, 3-16:0) | endoplasmic reticulum membrane | 2.3.1.20, 2.3.1.22, 2.3.1.26 | COBRAProtein118 or COBRAProtein753 or COBRAProtein823 | 22345606
diacylglycerol acyltransferase (1-18:1, 2-16:1, 3-16:1), ER membrane | palmitoleoyl-CoA(4-) + diglyceride (1-18:1, 2-16:1) → CoA + triglyceride (1-18:1, 2-16:1, 3-16:1) | endoplasmic reticulum membrane | 2.3.1.20, 2.3.1.22, 2.3.1.26 | COBRAProtein118 or COBRAProtein753 or COBRAProtein823 | 22345606
diacylglycerol acyltransferase (1-18:1, 2-16:1, 3-18:0), ER membrane | stearoyl-CoA + diglyceride (1-18:1, 2-16:1) → CoA + triglyceride (1-18:1, 2-16:1, 3-18:0) | endoplasmic reticulum membrane | 2.3.1.20, 2.3.1.22, 2.3.1.26 | COBRAProtein118 or COBRAProtein753 or COBRAProtein823 | 22345606
diacylglycerol acyltransferase (1-18:1, 2-16:1, 3-18:1), ER membrane | oleoyl-CoA + diglyceride (1-18:1, 2-16:1) → CoA + triglyceride (1-18:1, 2-16:1, 3-18:1) | endoplasmic reticulum membrane | 2.3.1.20, 2.3.1.22, 2.3.1.26 | COBRAProtein118 or COBRAProtein753 or COBRAProtein823 | 22345606
1-acyl-sn-glycerol-3-phosphate acyltransferase (1-18:1, 2-18:1), ER membrane | oleoyl-CoA + 1-acyl-sn-glycerol 3-phosphate (18:1) → CoA + phosphatidate (1-18:1, 2-18:1) | endoplasmic reticulum membrane | 2.3.1.23, 2.3.1.51 | COBRAProtein129 or COBRAProtein811 | 22345606
PA phosphatase (1-18:1, 2-18:1), ER membrane | H2O + phosphatidate (1-18:1, 2-18:1) → phosphate + diglyceride (1-18:1, 2-18:1) | endoplasmic reticulum membrane | 3.1.3.4 | COBRAProtein686 | 22345606
diacylglycerol acyltransferase (1-18:1, 2-18:1, 3-16:0), ER membrane | palmitoyl-CoA + diglyceride (1-18:1, 2-18:1) → CoA + triglyceride (1-18:1, 2-18:1, 3-16:0) | endoplasmic reticulum membrane | 2.3.1.20, 2.3.1.22, 2.3.1.26 | COBRAProtein118 or COBRAProtein753 or COBRAProtein823 | 22345606
diacylglycerol acyltransferase (1-18:1, 2-18:1, 3-16:1), ER membrane | palmitoleoyl-CoA(4-) + diglyceride (1-18:1, 2-18:1) → CoA + triglyceride (1-18:1, 2-18:1, 3-16:1) | endoplasmic reticulum membrane | 2.3.1.20, 2.3.1.22, 2.3.1.26 | COBRAProtein118 or COBRAProtein753 or COBRAProtein823 | 22345606
diacylglycerol acyltransferase (1-18:1, 2-18:1, 3-18:0), ER membrane | stearoyl-CoA + diglyceride (1-18:1, 2-18:1) → CoA + triglyceride (1-18:1, 2-18:1, 3-18:0) | endoplasmic reticulum membrane | 2.3.1.20, 2.3.1.22, 2.3.1.26 | COBRAProtein118 or COBRAProtein753 or COBRAProtein823 | 22345606
diacylglycerol acyltransferase (1-18:1, 2-18:1, 3-18:1), ER membrane | oleoyl-CoA + diglyceride (1-18:1, 2-18:1) → CoA + triglyceride (1-18:1, 2-18:1, 3-18:1) | endoplasmic reticulum membrane | 2.3.1.20, 2.3.1.22, 2.3.1.26 | COBRAProtein118 or COBRAProtein753 or COBRAProtein823 | 22345606
dihydroxyacetone phosphate acyltransferase (16:0), ER membrane | palmitoyl-CoA + dihydroxyacetone phosphate → CoA + acylglycerone phosphate (16:0) | endoplasmic reticulum membrane | 2.3.1.15, 2.3.1.42 | COBRAProtein19 or COBRAProtein565 | 22345606
dihydroxyacetone phosphate acyltransferase (16:1), ER membrane | palmitoleoyl-CoA(4-) + dihydroxyacetone phosphate → CoA + acylglycerone phosphate (16:1) | endoplasmic reticulum membrane | 2.3.1.15, 2.3.1.42 | COBRAProtein19 or COBRAProtein565 | 22345606
dihydroxyacetone phosphate acyltransferase (18:0), ER membrane | stearoyl-CoA + dihydroxyacetone phosphate → CoA + acylglycerone phosphate (18:0) | endoplasmic reticulum membrane | 2.3.1.15, 2.3.1.42 | COBRAProtein565 | 22345606
dihydroxyacetone phosphate acyltransferase (18:1), ER membrane | oleoyl-CoA + dihydroxyacetone phosphate → CoA + acylglycerone phosphate (18:1) | endoplasmic reticulum membrane | 2.3.1.15, 2.3.1.42 | COBRAProtein565 | 22345606
glycerol-3-phosphate acyltransferase (16:0), lipid particle | glycerol 3-phosphate + palmitoyl-CoA → CoA + 1-acyl-sn-glycerol 3-phosphate (16:0) | lipid particle | 2.3.1.15, 2.3.1.42 | COBRAProtein565 | 22345606
1-acyl-sn-glycerol-3-phosphate acyltransferase (1-16:0, 2-18:1), lipid particle | oleoyl-CoA + 1-acyl-sn-glycerol 3-phosphate (16:0) → CoA + phosphatidate (1-16:0, 2-18:1) | lipid particle | 2.3.1.51, 3.1.1.3 | COBRAProtein129 or COBRAProtein569 or COBRAProtein793 | 22345606
glycerol-3-phosphate acyltransferase (16:1), lipid particle | glycerol 3-phosphate + palmitoleoyl-CoA(4-) → CoA + 1-acyl-sn-glycerol 3-phosphate (16:1) | lipid particle | 2.3.1.15, 2.3.1.42 | COBRAProtein565 | 22345606
1-acyl-sn-glycerol-3-phosphate acyltransferase (1-16:1, 2-18:1), lipid particle | oleoyl-CoA + 1-acyl-sn-glycerol 3-phosphate (16:1) → CoA + phosphatidate (1-16:1, 2-18:1) | lipid particle | 2.3.1.51, 3.1.1.3 | COBRAProtein129 or COBRAProtein569 or COBRAProtein793 | 22345606
glycerol-3-phosphate acyltransferase (18:0), lipid particle | glycerol 3-phosphate + stearoyl-CoA → CoA + 1-acyl-sn-glycerol 3-phosphate (18:0) | lipid particle | 2.3.1.15, 2.3.1.42 | COBRAProtein565 | 22345606
1-acyl-sn-glycerol-3-phosphate acyltransferase (1-18:0, 2-18:1), lipid particle | oleoyl-CoA + 1-acyl-sn-glycerol 3-phosphate (18:0) → CoA + phosphatidate (1-18:0, 2-18:1) | lipid particle | 2.3.1.51, 3.1.1.3 | COBRAProtein129 or COBRAProtein569 or COBRAProtein793 | 22345606